C_beijerinckii_791 (DriesClose/Validation-PaRMMoSaHN): D-galactose detoxification
Organism: an organism or community that the file does not name
7 reactions and 3 genes.

1. UDPglucose 4-epimerase, EC 5.1.3.2
   UDP-glucose ⇌ UDP-galactose  (cytosol)
   Genes: HFBJIN_22550
   MetaNetX MNXR105057

2. UTP:alpha-D-galactose-1-phosphate uridylyltransferase, EC 2.7.7.64, 2.7.7.10
   UTP + D-Galactose 1-phosphate ⇌ PPi + UDP-galactose  (cytosol)
   Genes: HFBJIN_21005
   KEGG R00502; MetaNetX MNXR100014

3. UDP-N-acetyl-D-glucosamine 4-epimerase, EC 5.1.3.2
   UDP-N-acetylglucosamine ⇌ UDP-N-acetyl-D-galactosamine  (cytosol)
   Genes: HFBJIN_22550
   KEGG R00418; MetaNetX MNXR105027

4. ATP:D-galactose 1-phosphotransferase, EC 2.7.1.6
   ATP + Galactose → H+ + ADP + D-Galactose 1-phosphate  (cytosol)
   Genes: HFBJIN_22545
   KEGG R01092; MetaNetX MNXR99985

5. dTDPglucose 4-epimerase, EC 5.1.3.2
   dTDPglucose ⇌ dTDP-galactose  (cytosol)
   Genes: HFBJIN_22550
   KEGG R02984; MetaNetX MNXR107867

6. ATP:D-galactose 1-phosphotransferase, EC 2.7.1.6
   ATP + beta D-Galactose → H+ + ADP + D-Galactose 1-phosphate  (cytosol)
   Genes: HFBJIN_22545

7. ATP:D-galactose 1-phosphotransferase, EC 2.7.1.6
   ATP + alpha-D-Galactose → H+ + ADP + D-Galactose 1-phosphate  (cytosol)
   Genes: HFBJIN_22545

Genes: HFBJIN_22550, HFBJIN_21005, HFBJIN_22545